EMBL GEMs Clostridium leptum DSM 753: Glutamate metabolism
Organism: Clostridium leptum DSM 753
3 reactions and 9 genes.
The model file names no subsystems; reactions are grouped by the subsystem or pathway that their identifiers have in BiGG, VMH, KEGG or MetaCyc, so a group may be only a fragment of its pathway.

reaction | equation | compartment | EC | gene rule | PMID
Glutamine synthetase | ATP + L-Glutamate + Ammonium -> ADP + L-Glutamine + H+ + Phosphate | cytosol | 6.3.1.2 | WP_003528609.1 or WP_003528619.1 or WP_044929210.1 | -
Glutamate synthase  NADH2 | 2-Oxoglutarate + L-Glutamine + H+ + NADH -> 2 L-Glutamate + NAD+ | cytosol | 1.4.1.14 | WP_003528611.1 and WP_003528612.1 and WP_003528613.1 and WP_003528614.1 and WP_044928205.1 | -
Glutamate dehydrogenase (NADP) | L-Glutamate + H2O + NADP+ <-> 2-Oxoglutarate + H+ + NADPH + Ammonium | cytosol | 1.4.1.4 | WP_003528623.1 | -